Reactions with no subsystem in Aspergillus oryzae (part 3 of 6)
Subsystem of Model Exported from COBRA Toolbox (Chao-NNU/Pan-genome-sacle-metabolic-model-of-Aspergillus), a genome-scale metabolic model of Aspergillus oryzae. It holds 1209 reactions and 636 genes.

reaction | equation | compartment | EC | gene rule | PMID
phosphatidylcholine acylhydrolase (3.1.1.4|3.1.1.5) | 2 H2O + 1,2-diacyl-sn-glycero-3-phosphocholine => 2 fatty acid + sn-glycero-3-phosphocholine + H+ | cytosol | 3.1.1.4, 3.1.1.5, 3.1.1.32 | GMF69604.1 or GMF71941.1 | -
phosphatidylcholine 2-acylhydrolase (3.1.1.4) | H2O + 1,2-diacyl-sn-glycero-3-phosphocholine => 1-O-acyl-sn-glycero-3-phosphocholine(1+) + fatty acid | cytosol | 3.1.1.4 | GMF77517.1 | -
Acyl-CoA:1-acyl-sn-glycero-3-phosphocholine O-acyltransferase (2.3.1.23) | 1-O-acyl-sn-glycero-3-phosphocholine(1+) + acyl-CoA => coenzyme A(4-) + H+ + 1,2-diacyl-sn-glycero-3-phosphocholine | cytosol | 2.3.1.23 | GMF67900.1 | -
phosphatidylcholine phosphatidohydrolase (3.1.4.4) | H2O + 1,2-diacyl-sn-glycero-3-phosphocholine => choline + 2 H+ + phosphatidate | cytosol | 3.1.4.4 | GMF73391.1 | -
CTP:phosphatidate cytidyltransferase (2.7.7.41) | CTP(4-) + H+ + phosphatidate => CDP-diacylglycerol(2-) + diphosphate(3-) | cytosol | 2.7.7.41 | GMF67669.1 or GMF69012.1 | -
CDP-diacylglycerol:myo-inositol 3-phosphatidyltransferase (2.7.8.11) | CDP-diacylglycerol(2-) + myo-Inositol => CMP(2-) + H+ + 1-phosphatidyl-1D-myo-inositol(1-) | cytosol | 2.7.8.11 | GMF76397.1 | -
inositol phosphorylceramide synthase (2.7.1.-)_1_1_1_1_1_0_0_0_0_0_0_0_0_0_0_0_0_0_0_0_0_0_0_0_0 | ceramide A (C24) + 1-phosphatidyl-1D-myo-inositol(1-) => 1,2-diacyl-sn-glycerol + inositol phosphorylceramide, ceramide-1 (24C) | cytosol | 2.7.1.- | - | -
triacylglycerol lipase (3.1.1.3) | 1,2-diacyl-sn-glycerol + H2O => 2-monoglyceride + fatty acid | cytosol | 3.1.1.3 | GMF81068.1 | -
artificial | 2-monoglyceride <=> 1-acylglycerol | cytosol | - | - | -
Mannosyl phosphorylinositol ceramide synthase (2.4.1.-)_1_1_1_1_1_0_0_0_0_0_0_0_0_0_0_0_0_0_0_0_0_0_0_0_0 | GDP-alpha-D-mannose(2-) + inositol phosphorylceramide, ceramide-1 (24C) => GDP(3-) + H+ + mannose-inositol phosphorylceramide, ceramide-1 (24C) | cytosol | 2.4.1.- | - | -
mannosylinositol phosphoceramide inositolphosphotransferase (2.7.1.-)_1_1_1_1_1_0_0_0_0_0_0_0_0_0_0_0_0_0_0_0_0_0_0_0_0 | 2 H+ + mannose-inositol phosphorylceramide, ceramide-1 (24C) + 1-phosphatidyl-1D-myo-inositol(1-) => 1,2-diacyl-sn-glycerol + mannose-(inositol-P)2-ceramide, ceramide-1 (24C) | cytosol | 2.7.1.- | - | -
phospholipase C-type activity (3.1.4.3)_1_1_1_1_1_0_0_0_0_0_0_0_0_0_0_0_0_0_0_0_0_0_0_0_0 | H2O + mannose-(inositol-P)2-ceramide, ceramide-1 (24C) => ceramide A (C24) + D-mannose inositol phosphate 2 | cytosol | 3.1.4.- | - | -
N-Acylsphingosine amidohydrolase (3.5.1.23) | ceramide A (C24) + H2O => sphinganine(1+) + lignocerate | cytosol | 3.5.1.23 | GMF67565.1 | -
acyl-CoA:sphingosine N-acyltransferase (2.3.1.24) | hexacosanoyl-CoA + sphinganine(1+) => ceramide A (C26) + coenzyme A(4-) + H+ | cytosol | 2.3.1.24 | GMF66956.1 | -
N-Acylsphingosine amidohydrolase (3.5.1.23) | ceramide A (C26) + H2O => cerotate + sphinganine(1+) | cytosol | 3.5.1.23 | GMF67565.1 | -
acyl-CoA:sphingosine N-acyltransferase (2.3.1.24|2.3.1.291) | sphinganine(1+) + tetracosanoyl-CoA => ceramide A (C24) + coenzyme A(4-) + H+ | cytosol | 2.3.1.24, 2.3.1.291 | GMF66956.1 | -
ATP:sphinganine 1-phosphotransferase (2.7.1.91) | ATP(4-) + sphinganine(1+) => ADP(3-) + H+ + sphinganine 1-phosphate | cytosol | 2.7.1.91 | GMF81069.1 | -
3-sn-phosphatidate phosphohydrolase (3.1.3.4) | H2O + sphinganine 1-phosphate => phosphate + sphinganine(1+) | cytosol | 3.1.3.4 | GMF80535.1 | -
mannosylinositol phosphoceramide inositolphosphotransferase (2.7.1.-)_1_1_1_1_1_0_0_0_0_0_0_0_0_0_0_0_0_0_0_0_0_0_0_0_0 | 2 H+ + mannose-inositol phosphorylceramide, ceramide-3 (24C) + 1-phosphatidyl-1D-myo-inositol(1-) => 1,2-diacyl-sn-glycerol + mannose-(inositol-P)2-ceramide, ceramide-3 (24C) | cytosol | 2.7.1.- | - | -
phospholipase C-type activity (3.1.4.3)_1_1_1_1_1_0_0_0_0_0_0_0_0_0_0_0_0_0_0_0_0_0_0_0_0 | H2O + mannose-(inositol-P)2-ceramide, ceramide-3 (24C) => ceramide C (C24) + D-mannose inositol phosphate 2 | cytosol | 3.1.4.- | - | -
N-Acylsphingosine amidohydrolase (3.5.1.23) | ceramide C (C24) + H2O => sphingosine(1+) + lignocerate | cytosol | 3.5.1.23 | GMF67565.1 | -
acyl-CoA:sphingosine N-acyltransferase (2.3.1.24) | hexacosanoyl-CoA + sphingosine(1+) => ceramide C (C26) + coenzyme A(4-) + H+ | cytosol | 2.3.1.24 | GMF66956.1 | -
(2.4.1.80) | ceramide C (C26) + UDP-D-glucose(2-) => beta-D-glucosyl-N-acylsphingosine 26 + H+ + UDP(3-) | cytosol | 2.4.1.80 | GMF78329.1 | -
D-Glucosyl-N-acylsphingosine glucohydrolase (3.2.1.45) | beta-D-glucosyl-N-acylsphingosine 26 + H2O => ceramide C (C26) + alpha-D-glucose | cytosol | 3.2.1.45 | GMF76125.1 | -
N-Acylsphingosine amidohydrolase (3.5.1.23) | ceramide C (C26) + H2O => cerotate + sphingosine(1+) | cytosol | 3.5.1.23 | GMF67565.1 | -
ATP:sphingosine 1-phosphotransferase (2.7.1.91) | ATP(4-) + sphingosine(1+) => ADP(3-) + H+ + sphingosine 1-phosphate(1-) | cytosol | 2.7.1.91 | GMF81069.1 | -
(3.1.3.4|3.1.3.-) | H2O + sphingosine 1-phosphate(1-) => phosphate + sphingosine(1+) | cytosol | 3.1.3.4, 3.1.3.- | GMF80535.1 | -
D-Glucose:D-fructose oxidoreductase (1.1.99.28) | D-fructose + alpha-D-glucose => D-glucono-1,5-lactone + D-sorbitol | cytosol | 1.1.99.28 | GMF74676.1 | -
D-Glucono-1.5-lactone lactonohydrolase (3.1.1.17) | D-glucono-1,5-lactone + H2O => D-gluconate + H+ | cytosol | 3.1.1.17 | GMF75682.1 | -
ATP:D-glucose 6-phosphotransferase (2.7.1.1|2.7.1.2) | ATP(4-) + alpha-D-glucose => ADP(3-) + alpha-D-glucose 6-phosphate(2-) + H+ | cytosol | 2.7.1.1, 2.7.1.2 | GMF77309.1 | -
UDPglucose:D-glucose-6-phosphate 1-D-glucosyltransferase (2.4.1.15) | alpha-D-glucose 6-phosphate(2-) + UDP-D-glucose(2-) => H+ + alpha,alpha-trehalose 6-phosphate(2-) + UDP(3-) | cytosol | 2.4.1.15 | GMF76863.1 | -
Trehalose-6-phosphate phosphohydrolase (3.1.3.12) | H2O + alpha,alpha-trehalose 6-phosphate(2-) => phosphate + alpha,alpha-trehalose | cytosol | 3.1.3.12 | GMF73393.1 or GMF75252.1 | -
alpha.alpha-trehalose glucohydrolase (3.2.1.28) | H2O + alpha,alpha-trehalose => 2 alpha-D-glucose | cytosol | 3.2.1.28 | GMF76251.1 | -
glycosidase (3.2.1.-) | H2O + salicin <=> salicyl alcohol + alpha-D-glucose | cytosol | 3.2.1.- | - | -
(3.2.1.21) | alpha-D-glucose + hydroquinone => arbutin + H2O | cytosol | 3.2.1.21 | GMF75386.1 or GMF70197.1 | -
artificial | 2.9211 alpha,alpha-trehalose => Trehalose 1 g | cytosol | - | - | -
alpha.alpha-Trehalose-6-phosphate phosphoglucohydrolase (3.2.1.93) | H2O + alpha,alpha-trehalose 6-phosphate(2-) => alpha-D-glucose 6-phosphate(2-) + alpha-D-glucose | cytosol | 3.2.1.93 | GMF68374.1 | -
D-Glucose 6-phosphate ketol-isomerase (5.3.1.9) | alpha-D-glucose 6-phosphate(2-) <=> beta-D-fructofuranose 6-phosphate(2-) | cytosol | 5.3.1.9 | GMF80693.1 | -
L-glutamine:D-fructose-6-phosphate isomerase (deaminating) (2.6.1.16) | beta-D-fructofuranose 6-phosphate(2-) + L-glutamine zwitterion => alpha-D-glucosamine 6-phosphate + L-glutamate | cytosol | 2.6.1.16 | GMF74516.1 | -
L-Glutamate:ammonia ligase (ADP-forming) (6.3.1.2) | ATP(4-) + L-glutamate + ammonium => ADP(3-) + L-glutamine zwitterion + H+ + phosphate | cytosol | 6.3.1.2 | GMF80537.1 | -
(1.4.1.13|1.4.7.1|3.5.1.2|3.5.1.38|4.3.3.6|6.3.4.2|6.3.5.2|6.3.5.4|6.3.5.5) | L-glutamine zwitterion + H2O => L-glutamate + ammonium | cytosol | 1.4.1.13, 1.4.7.1, 3.5.1.2, 3.5.1.38, 4.3.3.6, 6.3.4.2, 6.3.5.2, 6.3.5.4, 6.3.5.5, 1.4.1.14, 4.3.2.10, 6.3.5.13 | GMF71575.1 or GMF70951.1 | -
7.8-dihydropteroate:L-glutamate ligase (ADP-forming) (6.3.2.12|6.3.2.17) | ATP(4-) + 7,8-dihydropteroate + L-glutamate => ADP(3-) + dihydrofolate(2-) + H+ + phosphate | cytosol | 6.3.2.12, 6.3.2.17 | GMF72378.1 | -
dihydrofolate:NAD+ oxidoreductase (1.5.1.3) | dihydrofolate(2-) + NAD(1-) <=> folate(2-) + H+ + NADH(2-) | cytosol | - | GMF68536.1 | -
dihydrofolate:NADP+ oxidoreductase (1.5.1.3) | folate(2-) + H+ + NADPH(4-) => dihydrofolate(2-) + NADP(3-) | cytosol | - | GMF68536.1 | -
5.6.7.8-tetrahydrofolate:NADP+ oxidoreductase (1.5.1.3) | folate(2-) + 2 H+ + 2 NADPH(4-) => 2 NADP(3-) + (6S)-5,6,7,8-tetrahydrofolate | cytosol | - | GMF68536.1 | -
Tetrahydrofolate:L-glutamate gamma-ligase (ADP-forming) (6.3.2.17) | ATP(4-) + L-glutamate + (6S)-5,6,7,8-tetrahydrofolate => ADP(3-) + H+ + phosphate + tetrahydropteroyl di-L-glutamate | cytosol | 6.3.2.17 | GMF72378.1 | -
tetrahydropteroyldi-L-glutamate hydrolase (3.4.19.9) | H2O + tetrahydropteroyl di-L-glutamate => L-glutamate + (6S)-5,6,7,8-tetrahydrofolate | cytosol | 3.4.19.9 | GMF71756.1 | -
Tetrahydrofolate:L-glutamate gamma-ligase (ADP-forming) (6.3.2.17) | ATP(4-) + L-glutamate + tetrahydropteroyl di-L-glutamate => ADP(3-) + H+ + tetrahydropteroyltri-L-glutamate(4-) + phosphate | cytosol | 6.3.2.17 | GMF72378.1 | -
tetrahydropteroyltri-L-glutamate(4-) hydrolase (3.4.19.9) | H2O + tetrahydropteroyltri-L-glutamate(4-) => L-glutamate + tetrahydropteroyl di-L-glutamate | cytosol | 3.4.19.9 | GMF71756.1 | -
L-glutamate:L-cysteine gamma-ligase (ADP-forming) (6.3.2.2) | ATP(4-) + L-cysteine zwitterion + L-glutamate => ADP(3-) + L-gamma-glutamyl-L-cysteinate(1-) + H+ + phosphate | cytosol | 6.3.2.2 | GMF69226.1 | -
gamma-L-glutamyl-L-cysteine gamma-glutamyl cyclotransferase (5-oxoproline-forming) (4.3.2.9) | L-gamma-glutamyl-L-cysteinate(1-) => 5-oxo-L-prolinate + L-cysteine zwitterion | cytosol | 4.3.2.9 | GMF73528.1 | -
5-oxo-L-proline amidohydrolase (ATP-hydrolysing) (3.5.2.9) | 5-oxo-L-prolinate + ATP(4-) + 2 H2O => ADP(3-) + L-glutamate + H+ + phosphate | cytosol | 3.5.2.9 | GMF72590.1 | -
L-Alanine:2-oxoglutarate aminotransferase (2.6.1.2) | L-glutamate + pyruvate => 2-oxoglutarate + L-alanine zwitterion | cytosol | - | GMF73218.1 | -
xanthine.2-oxoglutarate:oxygen oxidoreductase (1.14.11.48) | 2-oxoglutarate + dioxygen + 9H-xanthine => CO2 + 2 H+ + succinate(2-) + Urate C5H4N4O3 | cytosol | 1.14.11.48 | GMF68354.1 | -
urate:oxygen oxidoreductase (1.7.3.3) | H2O + 2 H+ + dioxygen + Urate C5H4N4O3 => 5-hydroxyisouric acid + hydrogen peroxide | cytosol | 1.7.3.3 | GMF81997.1 | -
5-hydroxyisourate amidohydrolase (3.5.2.17) | 5-hydroxyisouric acid + H2O => (S)-2-oxo-4-hydroxy-4-carboxy-5-ureidoimidazoline | cytosol | 3.5.2.17 | GMF81384.1 | -
5-hydroxy-2-oxo-4-ureido-2.5-dihydro-1H-imidazole-5-carboxylate carboxy-lyase [(S)-allantoin-forming] (4.1.1.97) | (S)-2-oxo-4-hydroxy-4-carboxy-5-ureidoimidazoline => CO2 + allantoin | cytosol | 4.1.1.97 | GMF81398.1 | -
(S)-allantoin amidohydrolase (3.5.2.5) | H2O + allantoin => allantoate + H+ | cytosol | 3.5.2.5 | GMF72069.1 | -
Allantoate amidinohydrolase (3.5.3.4) | allantoate + H2O => (-)-ureidoglycolate + Urea | cytosol | 3.5.3.4 | GMF78652.1 | -
(S)-ureidoglycolate urea-lyase (glyoxylate-forming) (4.3.2.3) | (-)-ureidoglycolate => glyoxylate + Urea | cytosol | 4.3.2.3 | GMF79317.1 | -
L-Alanine:glyoxylate aminotransferase (2.6.1.44) | L-alanine zwitterion + glyoxylate => glycine zwitterion + pyruvate | cytosol | 2.6.1.44 | GMF78935.1 | -
glycine:tRNA(Gly) ligase (AMP-forming) (6.1.1.14) | ATP(4-) + glycine zwitterion + TRNA(Gly) => AMP(2-) + Gly-tRNA(Gly) + diphosphate(3-) | cytosol | 6.1.1.14 | GMF79610.1 | -
gamma-L-glutamyl-L-cysteine:glycine ligase (ADP-forming) (6.3.2.3) | ATP(4-) + L-gamma-glutamyl-L-cysteinate(1-) + glycine zwitterion => ADP(3-) + reduced glutathione + phosphate | cytosol | 6.3.2.3 | GMF78915.1 or GMF79681.1 | -
S-(hydroxymethyl)glutathione formaldehyde-lyase (glutathione-forming)(4.4.1.22) | formaldehyde + reduced glutathione => H+ + S-(hydroxymethyl)glutathione(1-) | cytosol | - | GMF80877.1 | -
5-Phospho-D-ribosylamine:glycine ligase (ADP-forming) (6.3.4.13) | ATP(4-) + glycine zwitterion + 5-phospho-beta-D-ribosylaminium(1-) => ADP(3-) + N(1)-(5-phospho-D-ribosyl)glycinamide(1-) + H+ + phosphate | cytosol | 6.3.4.13 | GMF68899.1 | -
succinyl-CoA:glycine C-succinyltransferase (decarboxylating) (2.3.1.37) | glycine zwitterion + succinyl-CoA => 5-amino-4-oxopentanoate + CO2 + coenzyme A(4-) | cytosol | - | GMF75856.1 | -
5-aminolevulinate hydro-lyase (adding 5-aminolevulinate and cyclizing porphobilinogen-forming) (4.2.1.24 | 2 5-amino-4-oxopentanoate + H+ => 2 H2O + porphobilinogen(1-) | cytosol | 4.2.1.24 | GMF81385.1 | -
porphobilinogen:(4-[2-carboxyethyl]-3-[carboxymethyl]pyrrol-2-yl)methyltransferase (hydrolysing) (2.5.1.61) | H2O + 4 porphobilinogen(1-) => hydroxymethylbilane + 4 ammonium | cytosol | 2.5.1.61 | GMF79970.1 | -
Hydroxymethylbilane hydro-lyase(cyclizing) (4.2.1.75) | hydroxymethylbilane => H2O + uroporphyrinogen III(8-) | cytosol | 4.2.1.75 | - | -
Uroporphyrinogen-III carboxy-lyase (4.1.1.37) | 4 H+ + uroporphyrinogen III(8-) => 4 CO2 + coproporphyrinogen III(4-) | cytosol | 4.1.1.37 | GMF68863.1 | -
Coproporphyrinogen:oxygen oxidoreductase(decarboxylating) (1.3.3.3) | coproporphyrinogen III(4-) + 2 H+ + dioxygen => 2 CO2 + 2 H2O + protoporphyrinogen(2-) | cytosol | 1.3.3.3 | GMF68973.1 | -
protoporphyrinogen-IX:oxygen oxidoreductase (1.3.3.4) | 3 dioxygen + protoporphyrinogen(2-) => 3 hydrogen peroxide + protoporphyrin(2-) | cytosol | - | GMF67510.1 | -
protoheme ferro-lyase (protoporphyrin-forming) (4.99.1.1) | iron(2+) + protoporphyrin(2-) => 2 H+ + ferroheme b | cytosol | - | - | -
Cytochrome c apocytochrome-c-lyase (4.4.1.17) | ferroheme b <=> ferrocytochrome c | cytosol | - | GMF72498.1 | -
ferrocytochrome-c:hydrogen-peroxide oxidoreductase (1.11.1.5) | 2 ferrocytochrome c + hydrogen peroxide => 2 ferricytochrome c + 2 H2O | cytosol | - | GMF74364.1 or GMF72618.1 | -
zeta-Carotene, hydrogen-donor:oxygen oxidoreductase (1.3.5.6|1.3.99.26|1.3.99.28|1.3.99.30|1.3.99.31) | 2 ferricytochrome c + all-trans-zeta-carotene => 2 ferrocytochrome c + neurosporene | cytosol | 1.3.5.6, 1.3.99.26, 1.3.99.28, 1.3.99.30, 1.3.99.31 | GMF68356.1 | -
Neurosporene, hydrogen-donor:oxygen oxidoreductase (1.3.5.6|1.3.99.26|1.3.99.30|1.3.99.31) | 2 ferricytochrome c + neurosporene => 2 ferrocytochrome c + lycopene | cytosol | 1.3.5.6, 1.3.99.26, 1.3.99.30, 1.3.99.31 | GMF68356.1 | -
15-cis-phytoene:acceptor oxidoreductase (3,4-didehydrolycopene-forming)(1.3.99.30) | 2 ferricytochrome c + lycopene => all-trans-3,4-didehydrolycopene + 2 ferrocytochrome c | cytosol | 1.3.99.30 | GMF68356.1 | -
lycopene cyclase (5.5.1.19) | all-trans-3,4-didehydrolycopene => torulene | cytosol | 5.5.1.19 | GMF68357.1 | -
torulene:oxygen 4'.5'-oxidoreductase (bond-cleaving) (1.13.11.59) | dioxygen + torulene => 3-methyl-2-butenal + 4'-apo-beta-carotenal | cytosol | 1.13.11.59 | GMF72351.1 | -
4'-apo-beta.psi-carotenal:NAD+ oxidoreductase (1.2.1.82) | 4'-apo-beta-carotenal + H2O + NAD(1-) => H+ + NADH(2-) + neurosporaxanthin | cytosol | 1.2.1.82 | GMF76854.1 or GMF68582.1 | -
ATP:NADH 2'-phosphotransferase (2.7.1.86) | ATP(4-) + NADH(2-) => ADP(3-) + H+ + NADPH(4-) | cytosol | 2.7.1.86 | GMF79607.1 | -
phenylacetate,[reduced NADPH---hemoprotein reductase]:oxygen oxidoreductase (2-hydroxylating)(1.14.14.54) | H+ + NADPH(4-) + dioxygen + phenylacetate => (2-hydroxyphenyl)acetate + H2O + NADP(3-) | cytosol | 1.14.14.54 | GMF67658.1 | -
(1.14.13.-) 0 0 0 0 0 0 0 0 0 0 1 1 1 1 1 0 0 0 0 0 0 0 0 0 0 | (2-hydroxyphenyl)acetate + H+ + NADH(2-) + dioxygen => H2O + homogentisate + NAD(1-) | cytosol | 1.14.13.- | - | -
L-lysine:NAD+ 6-oxidoreductase (deaminating) (1.4.1.18) | H2O + L-lysinium + NAD(1-) => L-2-aminoadipate 6-semialdehyde + H+ + NADH(2-) + ammonium | cytosol | 1.4.1.18 | GMF78116.1 | -
4-ethylphenol dehydrogenase (1.1.1.-) | 4-ethylphenol + NAD(1-) <=> 4-vinylphenol + H+ + NADH(2-) | cytosol | 1.1.1.- | - | -
alcohol dehydrogenase (1.1.1.1) | 3-methylthiopropanal + H+ + NADH(2-) => methionol + NAD(1-) | cytosol | 1.1.1.1 | GMF77293.1 | -
2'-phosphotransferase (2.7.1.160) | NAD(1-) + phosphate => ADP-D-ribose 1',2'-cyclic phosphate(3-) + H2O + nicotinamide | cytosol | 2.7.1.160 | GMF72198.1 | -
phosphohydrolase (3.1.4.-) | ADP-D-ribose 1',2'-cyclic phosphate(3-) + H2O => ADP ribose 1''-phosphate + H+ | cytosol | 3.1.4.- | - | -
N-Ribosylnicotinamide:orthophosphate ribosyltransferase (2.4.2.1) | phosphate + N-ribosylnicotinamide <=> H+ + nicotinamide + alpha-D-ribose 1-phosphate(2-) | cytosol | 2.4.2.1 | GMF69972.1 | -
Nicotinamide amidohydrolase (3.5.1.19) | H2O + nicotinamide => nicotinate + ammonium | cytosol | 3.5.1.19 | GMF78580.1 or GMF73411.1 | -
Nicotinate D-ribonucleoside:orthophosphate ribosyltransferase (2.4.2.1) | H+ + nicotinate + alpha-D-ribose 1-phosphate(2-) <=> D-ribosylnicotinate + phosphate | cytosol | 2.4.2.1 | GMF69972.1 | -
nicotinate D-ribonucleoside ribohydrolase (3.2.2.3) | H2O + D-ribosylnicotinate <=> H+ + nicotinate + D-ribose | cytosol | 3.2.2.3 | GMF72226.1 or GMF79458.1 or GMF72825.1 | -
5-phospho-D-ribose 1-diphosphate:nicotinate ligase (ADP. diphosphate-forming) (6.3.4.21) | ATP(4-) + H2O + nicotinate + 5-O-phosphonato-alpha-D-ribofuranosyl diphosphate(5-) => ADP(3-) + nicotinate D-ribonucleotide(2-) + phosphate + diphosphate(3-) | cytosol | 6.3.4.21 | GMF81207.1 | -
ATP:nicotinamide-nucleotide adenylyltransferase (2.7.7.1|2.7.7.18) | ATP(4-) + H+ + nicotinate D-ribonucleotide(2-) => deamido-NAD(2-) + diphosphate(3-) | cytosol | 2.7.7.1, 2.7.7.18 | GMF80101.1 or GMF67434.1 | -
Deamino-NAD+ nucleotidohydrolase (3.6.1.9) | deamido-NAD(2-) + H2O => AMP(2-) + 2 H+ + nicotinate D-ribonucleotide(2-) | cytosol | 3.6.1.9 | GMF81520.1 | -
nicotinamide ribonucleotide phosphohydrolase (3.1.3.5) | H2O + nicotinate D-ribonucleotide(2-) => D-ribosylnicotinate + phosphate | cytosol | 3.1.3.5 | GMF67559.1 | -
Deamido-NAD+:L-glutamine amido-ligase (AMP-forming) (6.3.5.1) | ATP(4-) + deamido-NAD(2-) + L-glutamine zwitterion + H2O => AMP(2-) + L-glutamate + H+ + NAD(1-) + diphosphate(3-) | cytosol | 6.3.5.1 | GMF72960.1 | -
L-Isoleucine:2-oxoglutarate aminotransferase (2.6.1.42) | (S)-3-methyl-2-oxopentanoate + L-glutamate => 2-oxoglutarate + L-isoleucine zwitterion | cytosol | - | GMF74602.1 or GMF77788.1 or GMF67099.1 | -
L-Isoleucine:tRNA(Ile) ligase (AMP-forming) (6.1.1.5) | ATP(4-) + L-isoleucine zwitterion + TRNA(Ile) => AMP(2-) + Ile-tRNA(Ile) + diphosphate(3-) | cytosol | 6.1.1.5 | GMF75616.1 | -
L-Valine:2-oxoglutarate aminotransferase (2.6.1.6|2.6.1.42) | 3-methyl-2-oxobutanoate + L-glutamate => 2-oxoglutarate + L-valine zwitterion | cytosol | - | GMF74602.1 or GMF77788.1 or GMF67099.1 | -
L-Valine:tRNAVal ligase (AMP-forming) (6.1.1.9) | ATP(4-) + TRNA(Val) + L-valine zwitterion => AMP(2-) + diphosphate(3-) + Val-tRNA(Val) | cytosol | 6.1.1.9 | GMF79290.1 | -
ATP:NAD+ 2'-phosphotransferase (2.7.1.23) | ATP(4-) + NAD(1-) => ADP(3-) + H+ + NADP(3-) | cytosol | 2.7.1.23 | GMF80796.1 | -
NAD+ glycohydrolase (3.2.2.5) | H2O + NAD(1-) => ADP-D-ribose(2-) + H+ + nicotinamide | cytosol | 3.2.2.5 | GMF71571.1 | -
(3.6.1.13|3.6.1.21|3.6.1.53|3.6.1.-) | ADP-D-ribose(2-) + H2O => AMP(2-) + 2 H+ + aldehydo-D-ribose 5-phosphate(2-) | cytosol | 3.6.1.13, 3.6.1.21, 3.6.1.53, 3.6.1.- | GMF73424.1 | -
ATP:D-ribose-5-phosphate diphosphotransferase (2.7.6.1) | ATP(4-) + aldehydo-D-ribose 5-phosphate(2-) => AMP(2-) + H+ + 5-O-phosphonato-alpha-D-ribofuranosyl diphosphate(5-) | cytosol | 2.7.6.1 | GMF69949.1 | -
1-(5-phospho-D-ribosyl)-ATP:diphosphate phospho-D-ribosyl-transferase (2.4.2.17) | ATP(4-) + 5-O-phosphonato-alpha-D-ribofuranosyl diphosphate(5-) => diphosphate(3-) + 1-(5-phospho-beta-D-ribosyl)-ATP(6-) | cytosol | 2.4.2.17 | - | -
Phosphoribosyl-ATP pyrophosphohydrolase (3.6.1.31) | H2O + 1-(5-phospho-beta-D-ribosyl)-ATP(6-) => H+ + diphosphate(3-) + 1-(5-phosphonato-beta-D-ribosyl)-5'-AMP(4-) | cytosol | 3.6.1.31 | GMF71205.1 | -
1-(5-phospho-D-ribosyl)-AMP 1.6-hydrolase (3.5.4.19) | H2O + 1-(5-phosphonato-beta-D-ribosyl)-5'-AMP(4-) => 1-(5-phospho-beta-D-ribosyl)-5-[(5-phospho-beta-D-ribosylamino)methylideneamino]imidazole-4-carboxamide(4-) | cytosol | 3.5.4.19 | GMF73800.1 | -
N-(5'-phospho-D-ribosylformimino)-5-amino-1- (5''-phospho-D-ribosyl)-4-imidazolecarboxamide ketol-isomerase (5.3.1.16) | 1-(5-phospho-beta-D-ribosyl)-5-[(5-phospho-beta-D-ribosylamino)methylideneamino]imidazole-4-carboxamide(4-) => 5-[(5-phospho-1-deoxy-D-ribulos-1-ylimino)methylamino]-1-(5-phospho-beta-D-ribosyl)imidazole-4-carboxamide(4-) | cytosol | 5.3.1.16 | GMF75846.1 | -
(2.4.2.-|4.1.3.-) | L-glutamine zwitterion + 5-[(5-phospho-1-deoxy-D-ribulos-1-ylimino)methylamino]-1-(5-phospho-beta-D-ribosyl)imidazole-4-carboxamide(4-) => 5-amino-1-(5-phospho-D-ribosyl)imidazole-4-carboxamide(2-) + D-erythro-1-(imidazol-4-yl)glycerol 3-phosphate(2-) + L-glutamate + H+ | cytosol | 2.4.2.-, 4.1.3.- | - | -
D-erythro-1-(Imidazol-4-yl)glycerol 3-phosphate hydro-lyase (4.2.1.19) | D-erythro-1-(imidazol-4-yl)glycerol 3-phosphate(2-) => H2O + 3-(imidazol-4-yl)-2-oxopropyl phosphate(2-) | cytosol | 4.2.1.19 | GMF76079.1 | -
UMP:diphosphate phospho-D-ribosyltransferase (2.4.2.9) | 5-O-phosphonato-alpha-D-ribofuranosyl diphosphate(5-) + uracil => diphosphate(3-) + UMP(2-) | cytosol | 2.4.2.9 | GMF76105.1 | -
uracil phosphoribosyltransferas (3.2.2.-) | H2O + UMP(2-) => aldehydo-D-ribose 5-phosphate(2-) + uracil | cytosol | 3.2.2.- | - | -
(3.1.3.-) | H2O + aldehydo-D-ribose 5-phosphate(2-) => phosphate + D-ribose | cytosol | 3.1.3.- | - | -
ATP:D-ribose 5-phosphotransferase (2.7.1.15) | ATP(4-) + D-ribose => ADP(3-) + H+ + aldehydo-D-ribose 5-phosphate(2-) | cytosol | 2.7.1.15 | GMF73858.1 | -
uracil hydro-lyase (adding D-ribose 5-phosphate pseudouridine-5'-phosphate-forming) (4.2.1.70) | aldehydo-D-ribose 5-phosphate(2-) + uracil => H2O + pseudouridine 5'-phosphate(2-) | cytosol | 4.2.1.70, 5.4.99.-, 5.4.99.25, 5.4.99.44, 5.4.99.45 | GMF71583.1 | -
pseudouridine-5'-phosphate phosphohydrolase (3.1.3.96) | H2O + pseudouridine 5'-phosphate(2-) => phosphate + pseudouridine | cytosol | 3.1.3.96 | GMF67021.1 | -
D-ribose-5-phosphate aldose-ketose-isomerase (5.3.1.6) | D-ribulose 5-phosphate <=> aldehydo-D-ribose 5-phosphate(2-) | cytosol | 5.3.1.6 | GMF66999.1 | -
D-Ribose 1.5-phosphomutase (5.4.2.2|5.4.2.7) | alpha-D-ribose 1-phosphate(2-) <=> aldehydo-D-ribose 5-phosphate(2-) | cytosol | 5.4.2.2, 5.4.2.7 | GMF68798.1 | -
GMP:diphosphate 5-phospho-D-ribosyltransferase (2.4.2.7|2.4.2.8|2.4.2.22) | guanine + 5-O-phosphonato-alpha-D-ribofuranosyl diphosphate(5-) => GMP(2-) + diphosphate(3-) | cytosol | 2.4.2.7, 2.4.2.8, 2.4.2.22 | GMF79644.1 | -
nucleoside-phosphate kinase (2.7.4.4) | dATP(4-) + GMP(2-) => dADP(3-) + GDP(3-) | cytosol | 2.7.4.4 | - | -
ATP:GMP phosphotransferase (2.7.4.8)_0_0_0_0_0_0_0_0_0_0_1_1_1_1_1_0_0_0_0_0_0_0_0_0_0 | ATP(4-) + GMP(2-) => ADP(3-) + GDP(3-) | cytosol | 2.7.4.8 | - | -
(3.6.1.21) | ADP-D-ribose(2-) + H2O => AMP(2-) + 2 H+ + alpha-D-ribose 1-phosphate(2-) | cytosol | 3.6.1.21 | GMF70969.1 | -
NAD+ phosphohydrolase (3.6.1.9|3.6.1.22) | H2O + NAD(1-) => AMP(2-) + 2 H+ + NMN(-) | cytosol | 3.6.1.9, 3.6.1.22 | GMF72958.1 | -
ATP:nicotinamide-nucleotide adenylyltransferase (2.7.7.1|2.7.7.18) | ATP(4-) + H+ + NMN(-) => NAD(1-) + diphosphate(3-) | cytosol | 2.7.7.1, 2.7.7.18 | GMF80101.1 or GMF67434.1 | -
trans-cinnamate beta-oxidation, three-step reaction (addition of water, oxidation, cleavage) (4.2.1.17|1.1.1.35|2.3.1.169 | trans-cinnamate(1-) + 2 H2O + NAD(1-) => acetate + benzoate(1-) + 2 H+ + NADH(2-) | cytosol | 4.2.1.17, 1.1.1.35, 2.3.1.16 | GMF69268.1 or GMF72522.1 | -
benzoate.NADPH:oxygen oxidoreductase (2-hydroxylating) (1.14.13.-) | benzoate(1-) + H+ + NADPH(4-) + dioxygen => H2O + NADP(3-) + salicylate | cytosol | 1.14.13.- | - | -
salicylate.NADPH:oxygen oxidoreductase (5-hydroxylating) (1.14.13.172) | H+ + NADPH(4-) + dioxygen + salicylate => 2,5-dihydroxybenzoate + H2O + NADP(3-) | cytosol | 1.14.13.172 | GMF72366.1 | -
Gentisate:oxygen 1.2-oxidoreductase (decyclizing) (1.13.11.4) | 2,5-dihydroxybenzoate + dioxygen => H+ + 3-maleylpyruvate(2-) | cytosol | 1.13.11.4 | GMF81993.1 | -
3-Maleylpyruvate cis-trans-isomerase (5.2.1.2|5.2.1.4) | 3-maleylpyruvate(2-) <=> 3-fumarylpyruvate(2-) | cytosol | 5.2.1.2, 5.2.1.4 | GMF67541.1 or GMF73257.1 | -
3-fumarylpyruvate fumarylhydrolase (3.7.1.5|3.7.1.20) | 3-fumarylpyruvate(2-) + H2O => fumarate(2-) + H+ + pyruvate | cytosol | 3.7.1.5, 3.7.1.20 | GMF71728.1 | -
(S)-dihydroorotate:quinone oxidoreductase (1.3.98.1) | (S)-dihydroorotate + fumarate(2-) => orotate + succinate(2-) | cytosol | 1.3.98.1 | GMF70823.1 | -
(S)-malate hydro-lyase (fumarate-forming) (4.2.1.2) | fumarate(2-) + H2O => (S)-malate | cytosol | 4.2.1.2 | GMF79215.1 | -
2-(Nomega-L-arginino)succinate arginine-lyase (fumarate-forming) (4.3.2.1) | (N(omega)-L-arginino)succinate(1-) <=> L-argininium + fumarate(2-) | cytosol | 4.3.2.1 | GMF68631.1 | -
L-arginine.NADPH:oxygen oxidoreductase (nitric-oxide-forming) (1.14.13.39) | 2 L-argininium + H+ + 3 NADPH(4-) + 4 dioxygen => 2 L-citrulline zwitterion + 4 H2O + 3 NADP(3-) + 2 nitric oxide | cytosol | 1.14.13.39 | GMF77237.1 | -
L-Citrulline:L-aspartate ligase (AMP-forming) (6.3.4.5) | L-aspartate + ATP(4-) + L-citrulline zwitterion => AMP(2-) + (N(omega)-L-arginino)succinate(1-) + H+ + diphosphate(3-) | cytosol | 6.3.4.5 | GMF66768.1 | -
L-Arginine amidinohydrolase (3.5.3.1) | L-argininium + H2O => L-ornithinium(1+) + Urea | cytosol | 3.5.3.1 | GMF72020.1 or GMF68747.1 | -
Carbamoyl-phosphate:L-ornithine carbamoyltransferase (2.1.3.3) | carbamoyl phosphate(2-) + L-ornithinium(1+) => L-citrulline zwitterion + H+ + phosphate | cytosol | 2.1.3.3 | GMF72489.1 | -
L-ornithine carboxy-lyase (putrescine-forming) (4.1.1.17) | H+ + L-ornithinium(1+) => CO2 + putrescine | cytosol | 4.1.1.17 | GMF72385.1 | -
L-ornithine ammonia-lyase (cyclizing L-proline-forming) (4.3.1.12) | L-ornithinium(1+) => ammonium + L-proline zwitterion | cytosol | 4.3.1.12 | GMF67447.1 | -
L-proline:tRNA(Pro) ligase (AMP-forming) (6.1.1.15) | ATP(4-) + L-proline zwitterion + TRNA(Pro) => AMP(2-) + diphosphate(3-) + Pro-tRNA(Pro) | cytosol | 6.1.1.15 | GMF67946.1 | -
Urea amidohydrolase (3.5.1.5) | H2O + 2 H+ + Urea => CO2 + 2 ammonium | cytosol | 3.5.1.5 | GMF73641.1 | -
L-Arginine:tRNA(Arg) ligase (AMP-forming) (6.1.1.19) | L-argininium + ATP(4-) + TRNA(Arg) => AMP(2-) + Arg-tRNA(Arg) + diphosphate(3-) | cytosol | 6.1.1.19 | GMF76851.1 | -
(1.14.13.12) | benzoate(1-) + H+ + NADPH(4-) + dioxygen => 4-hydroxybenzoate + H2O + NADP(3-) | cytosol | 1.14.13.12 | GMF67840.1 | -
4-hydroxybenzoate.NADPH:oxygen oxidoreductase (3-hydroxylating) (1.14.13.2|1.14.13.33) | 4-hydroxybenzoate + H+ + NADPH(4-) + dioxygen => 3,4-dihydroxybenzoate + H2O + NADP(3-) | cytosol | 1.14.13.2, 1.14.13.33 | GMF76677.1 | -
benzoate.[reduced NADPH---hemoprotein reductase]:oxygen oxidoreductase (4-hydroxylating) (1.14.14.92) | benzoate(1-) + H+ + NADPH(4-) + dioxygen => 3-hydroxybenzoate + H2O + NADP(3-) | cytosol | 1.14.14.92 | GMF73261.1 | -
L-iditol:NAD+ 2-oxidoreductase (1.1.1.14) | L-iditol + NAD(1-) <=> H+ + NADH(2-) + L-sorbopyranose | cytosol | 1.1.1.14 | GMF79904.1 | -
Alditol:NAD+ 1-oxidoreductase (1.1.1.21) | NAD(1-) + L-threitol <=> L-erythrulose + H+ + NADH(2-) | cytosol | 1.1.1.21 | GMF70724.1 | -
erythrose reductase (1.1.1.21) | D-erythrose + H+ + NADH(2-) => erythritol + NAD(1-) | cytosol | 1.1.1.21 | GMF70724.1 | -
D-arabinitol:NAD+ 2-oxidoreductase (D-ribulose-forming) (1.1.1.250) | D-arabinitol + NAD(1-) <=> H+ + NADH(2-) + D-ribulose | cytosol | 1.1.1.250 | GMF80010.1 or GMF69243.1 | -
xylitol:NAD+ oxidoreductase (1.1.1.307) | H+ + NADH(2-) + D-xylose => NAD(1-) + xylitol | cytosol | 1.1.1.307 | GMF68922.1 | -
L-rhamnose:NAD+ 1-oxidoreductase (1.1.1.378) | NAD(1-) + L-rhamnose => H+ + NADH(2-) + L-rhamnono-1,4-lactone | cytosol | 1.1.1.378 | GMF77131.1 | -
xylitol:NAD+ 2-oxidoreductase (D-xylulose-forming) (1.1.1.9|1.1.1.14) | NAD(1-) + xylitol <=> H+ + NADH(2-) + D-xylulose | cytosol | 1.1.1.9, 1.1.1.14 | GMF80808.1 or GMF68726.1 or GMF78091.1 | -
Benzyl alcohol:NAD+ oxidoreductase (1.1.1.90) | benzaldehyde + H+ + NADH(2-) => benzyl alcohol + NAD(1-) | cytosol | 1.1.1.90 | GMF71688.1 | -
Benzaldehyde:NAD+ oxidoreductase (1.2.1.28) | benzaldehyde + H2O + NAD(1-) => benzoate(1-) + 2 H+ + NADH(2-) | cytosol | 1.2.1.28 | GMF81990.1 | -
(1.2.1.-) 1 0 1 1 0 1 0 1 1 0 1 0 1 1 0 1 0 1 1 0 1 0 1 1 0 | veratric acid + H+ + NADH(2-) => veratraldehyde + H2O + NAD(1-) | cytosol | 1.2.1.- | - | -
alcohol dehydrogenase (1.1.1.-)_1_0_1_1_0_1_0_1_1_0_1_0_1_1_0_1_0_1_1_0_1_0_1_1_0 | veratraldehyde + H+ + NADPH(4-) => veratryl alcohol + NADP(3-) | cytosol | 1.1.1.- | - | -
4-hydroxybenzaldehyde:NAD+ oxidoreductase (1.2.1.28|1.2.1.64) | 4-hydroxybenzaldehyde + H2O + NAD(1-) => 4-hydroxybenzoate + 2 H+ + NADH(2-) | cytosol | 1.2.1.28, 1.2.1.64 | GMF81990.1 | -
3-Hydroxy-2-methylpropanoate:NAD+ oxidoreductase (1.1.1.31|1.1.1.35) | H+ + (S)-methylmalonate semialdehyde + NADH(2-) => (S)-3-hydroxyisobutyrate + NAD(1-) | cytosol | - | GMF69268.1 or GMF72522.1 | -
Indole-3-acetaldehyde:NAD+ oxidoreductase (1.2.1.3) | H2O + indol-3-ylacetaldehyde + NAD(1-) => 2 H+ + indole-3-acetate + NADH(2-) | cytosol | 1.2.1.3 | GMF70287.1 | -
3-aminopropanal:NAD+ oxidoreductase (1.2.1.3|1.2.1.5|1.2.1.19) | 3-aminopropanal + H2O + NAD(1-) => beta-alanine zwitterion + H+ + NADH(2-) | cytosol | 1.2.1.3, 1.2.1.5, 1.2.1.19 | GMF74314.1 or GMF76999.1 | -
4-Aminobutyraldehyde:NAD+ oxidoreductase(1.2.1.3|1.2.1.19|1.2.1.-) | 4-ammoniobutanal + H2O + NAD(1-) => 4-aminobutanoate + 3 H+ + NADH(2-) | cytosol | - | GMF70287.1 | -
ATP:D-xylulose 5-phosphotransferase (2.7.1.17) | ATP(4-) + D-xylulose => ADP(3-) + H+ + D-xylulose 5-phosphate | cytosol | 2.7.1.17 | GMF78311.1 | -
D-xylulose 5-phosphate D-glyceraldehyde-3-phosphate-lyase (adding phosphate acetyl-phosphate-forming) (4.1.2.9) | phosphate + D-xylulose 5-phosphate => acetyl phosphate(2-) + D-glyceraldehyde 3-phosphate(2-) + H2O | cytosol | 4.1.2.9 | GMF69563.1 | -
D-fructose-1.6-bisphosphate D-glyceraldehyde-3-phosphate-lyase (glycerone-phosphate-forming) (4.1.2.13) | beta-D-fructofuranose 1,6-bisphosphate(4-) <=> glycerone phosphate + D-glyceraldehyde 3-phosphate(2-) | cytosol | 4.1.2.13 | GMF76839.1 or GMF68775.1 or GMF80371.1 | -
Acyl-CoA:glycerone-phosphate O-acyltransferase (2.3.1.42) | acyl-CoA + glycerone phosphate => 1-acylglycerone 3-phosphate + coenzyme A(4-) | cytosol | 2.3.1.42 | GMF80876.1 | -
D-fructose 1-phosphate D-glyceraldehyde-3-phosphate-lyase (4.1.2.13) | D-fructofuranose 1-phosphate(2-) <=> glycerone phosphate + D-glyceraldehyde | cytosol | 4.1.2.13 | GMF76839.1 or GMF68775.1 or GMF80371.1 | -
sedoheptulose 1.7-bisphosphate D-glyceraldehyde-3-phosphate-lyase (4.1.2.13) | glycerone phosphate + D-erythrose 4-phosphate(2-) <=> sedoheptulose 1,7-bisphosphate(4-) | cytosol | 4.1.2.13 | GMF76839.1 or GMF68775.1 or GMF80371.1 | -
Sedoheptulose 1.7-bisphosphate 1-phosphohydrolase (3.1.3.11|3.1.3.37) | H2O + sedoheptulose 1,7-bisphosphate(4-) => phosphate + sedoheptulose 7-phosphate(2-) | cytosol | 3.1.3.11, 3.1.3.37 | GMF74003.1 | -
phosphofructokinase (2.7.1.11) | ATP(4-) + sedoheptulose 7-phosphate(2-) => ADP(3-) + H+ + sedoheptulose 1,7-bisphosphate(4-) | cytosol | 2.7.1.11 | GMF74427.1 or GMF76764.1 | -
(2.7.1.11) | sedoheptulose 7-phosphate(2-) + UTP(4-) => H+ + sedoheptulose 1,7-bisphosphate(4-) + UDP(3-) | cytosol | 2.7.1.11 | GMF74427.1 or GMF76764.1 | -
UDP phosphohydrolase (3.6.1.5|3.6.1.6) | H2O + UDP(3-) => H+ + phosphate + UMP(2-) | cytosol | 3.6.1.5, 3.6.1.6 | GMF70608.1 | -
D-glyceraldehyde-3-phosphate aldose-ketose-isomerase (5.3.1.1) | glycerone phosphate <=> D-glyceraldehyde 3-phosphate(2-) | cytosol | 5.3.1.1 | GMF70822.1 | -
Fructose-6-phosphate aldolase (4.1.2.13) | beta-D-fructofuranose 6-phosphate(2-) <=> dihydroxyacetone + D-glyceraldehyde 3-phosphate(2-) | cytosol | 4.1.2.- | - | -
D-Ribulose-5-phosphate 3-epimerase (5.1.3.1) | D-ribulose 5-phosphate <=> D-xylulose 5-phosphate | cytosol | 5.1.3.1 | GMF67844.1 | -
L-rhamno-1.4-lactone lactonohydrolase (3.1.1.65) | H2O + L-rhamnono-1,4-lactone => H+ + L-rhamnonate | cytosol | 3.1.1.65 | GMF76357.1 | -
ATP:D-ribulose 5-phosphotransferase (2.7.1.16|2.7.1.47) | ATP(4-) + D-ribulose => ADP(3-) + H+ + D-ribulose 5-phosphate | cytosol | 2.7.1.16, 2.7.1.47 | GMF81817.1 | -
D-ribulose 5-phosphate formate-lyase (L-3.4-dihydroxybutan-2-one 4-phosphate-forming) (4.1.99.12) | D-ribulose 5-phosphate => (2S)-2-hydroxy-3-oxobutyl phosphate(2-) + formate + H+ | cytosol | 4.1.99.12 | GMF79560.1 | -
Formate:tetrahydrofolate ligase (ADP-forming) (6.3.4.3) | ATP(4-) + formate + (6S)-5,6,7,8-tetrahydrofolate => 10-formyltetrahydrofolate(2-) + ADP(3-) + phosphate | cytosol | 6.3.4.3 | GMF76143.1 | -
D-glucitol:NADP+ oxidoreductase (1.1.1.289) | H+ + NADPH(4-) + L-sorbopyranose => NADP(3-) + D-sorbitol | cytosol | 1.1.1.289 | GMF67856.1 or GMF68093.1 | -
nicotinamide-D-ribonucleotide amidohydrolase (3.5.1.42) | H2O + NMN(-) => ammonium + nicotinate D-ribonucleotide(2-) | cytosol | 3.5.1.42 | GMF71037.1 | -
L-Aspartate-4-semialdehyde:NADP+ oxidoreductase (phosphorylating) (1.2.1.11) | 4-phosphonato-L-aspartic acid(2-) + H+ + NADPH(4-) => L-aspartic acid 4-semialdehyde betaine + NADP(3-) + phosphate | cytosol | 1.2.1.11 | GMF68511.1 | -
Aldehyde:NADP+ oxidoreductase (1.2.1.5) | 2 H+ + NADPH(4-) + phenylacetate => H2O + NADP(3-) + phenylacetaldehyde | cytosol | 1.2.1.5 | GMF74314.1 or GMF76999.1 | -
glutathione:NADP+ oxidoreductase (1.8.1.7) | oxidized glutathione + H+ + NADPH(4-) => 2 reduced glutathione + NADP(3-) | cytosol | 1.8.1.7 | GMF74336.1 | -
(3.1.3.-) | H2O + NADPH(4-) => NADH(2-) + phosphate | cytosol | 3.1.3.- | - | -
(1.14.13.70) | 2 H+ + lanosterol + 3 NADPH(4-) + 3 dioxygen => 4,4-dimethyl-5alpha-cholesta-8,14,24-trien-3beta-ol + formate + 4 H2O + 3 NADP(3-) | cytosol | - | GMF73251.1 or GMF68560.1 | -
4.4-dimethyl-5a-cholesta-8.24-dien-3b-ol:NADP+ D14-oxidoreductase (1.3.1.70) | 4,4-dimethyl-5alpha-cholesta-8,14,24-trien-3beta-ol + H+ + NADPH(4-) => 14-demethyllanosterol + NADP(3-) | cytosol | - | GMF81025.1 or GMF72338.1 | -
squalene.NADPH-hemoprotein:oxygen oxidoreductase (2.3-epoxidizing) (1.14.14.17) | H+ + NADPH(4-) + dioxygen + squalene => (S)-2,3-epoxysqualene + H2O + NADP(3-) | cytosol | - | GMF70787.1 or GMF70911.1 | -
(S)-2.3-Epoxysqualene mutase (cyclizing. lanosterol-forming) (5.4.99.7) | (S)-2,3-epoxysqualene => lanosterol | cytosol | - | GMF68391.1 | -
sterol O-acyltransferase (2.3.1.26) | acyl-CoA + 2 H+ + lanosterol => coenzyme A(4-) + lanosterol ester | cytosol | - | GMF78752.1 | -
sterol estarase (3.1.1.13) | H2O + lanosterol ester => fatty acid + lanosterol | cytosol | - | GMF75722.1 | -
NADPH:ferricytochrome oxidoreductase (1.6.2.4) | ferricytochrome c + 2 NADPH(4-) => ferrocytochrome c + H+ + 2 NADP(3-) | cytosol | - | GMF67572.1 | -
squalene synthase (2.5.1.21) | 2 2-trans,6-trans-farnesyl diphosphate(3-) + H+ + NADPH(4-) => NADP(3-) + 2 diphosphate(3-) + squalene | cytosol | - | GMF75635.1 | -
Xylitol:NADP+ 4-oxidoreductase (L-xylulose-forming) (1.1.1.10) | H+ + NADPH(4-) + L-xylulose => NADP(3-) + xylitol | cytosol | 1.1.1.10 | GMF73668.1 | -
erythrose reductase (1.1.1.21) | D-erythrose + H+ + NADPH(4-) => erythritol + NADP(3-) | cytosol | 1.1.1.21 | GMF70724.1 | -
galactitol:NADP+ 1-oxidoreductase (1.1.1.21) | D-galactopyranose + H+ + NADPH(4-) => galactitol + NADP(3-) | cytosol | 1.1.1.21 | GMF70724.1 | -
xylitol:NADP+ oxidoreductase (1.1.1.307) | H+ + NADPH(4-) + D-xylose => NADP(3-) + xylitol | cytosol | 1.1.1.307, 1.1.1.21 | GMF68922.1 | -
(1.1.1.90) | benzaldehyde + H+ + NADPH(4-) => benzyl alcohol + NADP(3-) | cytosol | 1.1.1.90 | GMF71688.1 | -
(1.14.13.-) | trans-4-coumarate(1-) + H+ + NADPH(4-) + dioxygen => trans-caffeate + H2O + NADP(3-) | cytosol | 1.14.13.- | - | -
(4.1.1.102) | trans-caffeate + H+ => vinylcatechol + CO2 | cytosol | 4.1.1.102 | GMF81184.1 or GMF79545.1 | -
4-ethylphenol methylenehydroxylase (1.14.13.-) | 4-ethylphenol + H+ + NADPH(4-) + dioxygen => 4-(1-hydroxyethyl)phenol + H2O + NADP(3-) | cytosol | 1.14.13.- | - | -
(1.14.13.-) | fumiquinazoline F-indoline-3'-ol + H+ + 2 NADPH(4-) + dioxygen => fumiquinazoline F-indoline-2',3'-diol + H2O + 2 NADP(3-) | cytosol | 1.14.13.- | - | -
fumiquinazoline synthase (6.3.2.-) | L-alanine zwitterion + ATP(4-) + fumiquinazoline F-indoline-2',3'-diol => AMP(2-) + fumiquinazoline A + H2O + H+ + diphosphate(3-) | cytosol | 6.3.2.- | - | -
fumiquinazoline oxidase (1.5.3.-) | fumiquinazoline A + dioxygen => fumiquinazoline C + hydrogen peroxide | cytosol | 1.5.3.- | - | -
spontaneous | fumiquinazoline C => fumiquinazoline D | cytosol | - | - | -